Oxidative Phosphorylation in Homo sapiens
Subsystem of SNB_75_Zielinski_2017_core (PhysiCelldFBA/dfba_sbml_models), a genome-scale metabolic model of Homo sapiens. It holds 5 reactions and 56 genes.
The model file names no subsystems; reactions are grouped by the subsystem or pathway that their identifiers have in BiGG, VMH, KEGG or MetaCyc, so a group may be only a fragment of its pathway.

1. thioredoxin reductase (NADPH), EC 1.6.4.5, 1.8.1.9
   H+ + Nicotinamide adenine dinucleotide phosphate - reduced + Oxidized thioredoxin → Nicotinamide adenine dinucleotide phosphate + Reduced thioredoxin  (cytosol)
   Genes: TXNRD1 or TXNRD1 or TXNRD1 or TXNRD1

2. NADH2 u10m
   5 H+ [mitochondrion] + Nicotinamide adenine dinucleotide - reduced [mitochondrion] + Ubiquinone-10 [mitochondrion] → Nicotinamide adenine dinucleotide [mitochondrion] + Ubiquinol-10 [mitochondrion] + 4 H+ [t]
   Genes: (NDUFA12 and NDUFA13 and MT-ND1 and MT-ND2 and MT-ND3 and MT-ND4 and MT-ND4L and MT-ND5 and MT-ND6 and NDUFA1 and NDUFA10 and NDUFA11 and NDUFA2 and NDUFA3 and COXFA4 and NDUFA5 and NDUFA6 and NDUFA7 and NDUFA8 and NDUFA9 and NDUFAB1 and NDUFB1 and NDUFB10 and NDUFB2 and NDUFB3 and NDUFB4 and NDUFB5 and NDUFB6 and NDUFB7 and NDUFB8 and NDUFB9 and NDUFC1 and NDUFC2 and NDUFS1 and NDUFS2 and NDUFS3 and NDUFS4 and NDUFS5 and NDUFS6 and NDUFS7 and NDUFS8 and NDUFV1 and NDUFV2 and NDUFV3 and TUSC3) or (NDUFA12 and NDUFA13 and MT-ND1 and MT-ND2 and MT-ND3 and MT-ND4 and MT-ND4L and MT-ND5 and MT-ND6 and NDUFA1 and NDUFA10 and NDUFA11 and NDUFA2 and NDUFA3 and COXFA4 and NDUFA5 and NDUFA6 and NDUFA7 and NDUFA8 and NDUFA9 and NDUFAB1 and NDUFB1 and NDUFB10 and NDUFB2 and NDUFB3 and NDUFB4 and NDUFB5 and NDUFB6 and NDUFB7 and NDUFB8 and NDUFB9 and NDUFC1 and NDUFC2 and NDUFS1 and NDUFS2 and NDUFS3 and NDUFS4 and NDUFS5 and NDUFS6 and NDUFS7 and NDUFS8 and NDUFV1 and NDUFV2 and NDUFV3 and TUSC3) or (NDUFA12 and NDUFA13 and MT-ND1 and MT-ND2 and MT-ND3 and MT-ND4 and MT-ND4L and MT-ND5 and MT-ND6 and NDUFA1 and NDUFA10 and NDUFA11 and NDUFA2 and NDUFA3 and COXFA4 and NDUFA5 and NDUFA6 and NDUFA7 and NDUFA8 and NDUFA9 and NDUFAB1 and NDUFB1 and NDUFB10 and NDUFB2 and NDUFB3 and NDUFB4 and NDUFB5 and NDUFB6 and NDUFB7 and NDUFB8 and NDUFB9 and NDUFC1 and NDUFC2 and NDUFS1 and NDUFS2 and NDUFS3 and NDUFS4 and NDUFS5 and NDUFS6 and NDUFS7 and NDUFS8 and NDUFV1 and NDUFV2 and NDUFV3 and TUSC3) or (NDUFA12 and NDUFA13 and MT-ND1 and MT-ND2 and MT-ND3 and MT-ND4 and MT-ND4L and MT-ND5 and MT-ND6 and NDUFA1 and NDUFA10 and NDUFA11 and NDUFA2 and NDUFA3 and COXFA4 and NDUFA5 and NDUFA6 and NDUFA7 and NDUFA8 and NDUFA9 and NDUFAB1 and NDUFB1 and NDUFB10 and NDUFB2 and NDUFB3 and NDUFB4 and NDUFB5 and NDUFB6 and NDUFB7 and NDUFB8 and NDUFB9 and NDUFC1 and NDUFC2 and NDUFS1 and NDUFS2 and NDUFS3 and NDUFS4 and NDUFS5 and NDUFS6 and NDUFS7 and NDUFS8 and NDUFV1 and NDUFV2 and NDUFV3 and TUSC3) or (NDUFA12 and NDUFA13 and MT-ND1 and MT-ND2 and MT-ND3 and MT-ND4 and MT-ND4L and MT-ND5 and MT-ND6 and NDUFA1 and NDUFA10 and NDUFA11 and NDUFA2 and NDUFA3 and COXFA4 and NDUFA5 and NDUFA6 and NDUFA7 and NDUFA8 and NDUFA9 and NDUFAB1 and NDUFB1 and NDUFB10 and NDUFB2 and NDUFB3 and NDUFB4 and NDUFB5 and NDUFB6 and NDUFB7 and NDUFB8 and NDUFB9 and NDUFC1 and NDUFC2 and NDUFS1 and NDUFS2 and NDUFS3 and NDUFS4 and NDUFS5 and NDUFS6 and NDUFS7 and NDUFS8 and NDUFV1 and NDUFV2 and NDUFV3 and TUSC3) or (NDUFA12 and NDUFA13 and MT-ND1 and MT-ND2 and MT-ND3 and MT-ND4 and MT-ND4L and MT-ND5 and MT-ND6 and NDUFA1 and NDUFA10 and NDUFA11 and NDUFA2 and NDUFA3 and COXFA4 and NDUFA5 and NDUFA6 and NDUFA7 and NDUFA8 and NDUFA9 and NDUFAB1 and NDUFB1 and NDUFB10 and NDUFB2 and NDUFB3 and NDUFB4 and NDUFB5 and NDUFB6 and NDUFB7 and NDUFB8 and NDUFB9 and NDUFC1 and NDUFC2 and NDUFS1 and NDUFS2 and NDUFS3 and NDUFS4 and NDUFS5 and NDUFS6 and NDUFS7 and NDUFS8 and NDUFV1 and NDUFV2 and NDUFV3 and TUSC3) or (NDUFA12 and NDUFA13 and MT-ND1 and MT-ND2 and MT-ND3 and MT-ND4 and MT-ND4L and MT-ND5 and MT-ND6 and NDUFA1 and NDUFA10 and NDUFA11 and NDUFA2 and NDUFA3 and COXFA4 and NDUFA5 and NDUFA6 and NDUFA7 and NDUFA8 and NDUFA9 and NDUFAB1 and NDUFB1 and NDUFB10 and NDUFB2 and NDUFB3 and NDUFB4 and NDUFB5 and NDUFB6 and NDUFB7 and NDUFB8 and NDUFB9 and NDUFC1 and NDUFC2 and NDUFS1 and NDUFS2 and NDUFS3 and NDUFS4 and NDUFS5 and NDUFS6 and NDUFS7 and NDUFS8 and NDUFV1 and NDUFV2 and NDUFV3 and TUSC3) or (NDUFA12 and NDUFA13 and MT-ND1 and MT-ND2 and MT-ND3 and MT-ND4 and MT-ND4L and MT-ND5 and MT-ND6 and NDUFA1 and NDUFA10 and NDUFA11 and NDUFA2 and NDUFA3 and COXFA4 and NDUFA5 and NDUFA6 and NDUFA7 and NDUFA8 and NDUFA9 and NDUFAB1 and NDUFB1 and NDUFB10 and NDUFB2 and NDUFB3 and NDUFB4 and NDUFB5 and NDUFB6 and NDUFB7 and NDUFB8 and NDUFB9 and NDUFC1 and NDUFC2 and NDUFS1 and NDUFS2 and NDUFS3 and NDUFS4 and NDUFS5 and NDUFS6 and NDUFS7 and NDUFS8 and NDUFV1 and NDUFV2 and NDUFV3 and TUSC3)

3. ATP synthase (four protons for one ATP), EC 3.6.3.14
   ADP [mitochondrion] + Phosphate [mitochondrion] + 4 H+ [t] → ATP [mitochondrion] + 3 H+ [mitochondrion] + H2O [mitochondrion]

4. CYOR u10m
   2 Ferricytochrome c [mitochondrion] + 2 H+ [mitochondrion] + Ubiquinol-10 [mitochondrion] → 2 Ferrocytochrome C [mitochondrion] + Ubiquinone-10 [mitochondrion] + 4 H+ [t]
   Genes: (CYC1 and MT-CYB and UQCR10 and UQCRQ and UQCR11 and UQCRB and UQCRC1 and UQCRC2 and UQCRFS1 and UQCRH) or (CYC1 and MT-CYB and UQCR10 and UQCRQ and UQCR11 and UQCRB and UQCRC1 and UQCRC2 and UQCRFS1 and UQCRH)

5. Cytochromecoxidase,mitochondrialComplexIV, EC 1.9.3.1
   4 Ferrocytochrome C [mitochondrion] + 8 H+ [mitochondrion] + O2 [mitochondrion] → 4 Ferricytochrome c [mitochondrion] + 2 H2O [mitochondrion] + 4 H+ [t]
   Genes: (UQCRC1 and UQCRH and MT-CYB and UQCR11 and UQCR10 and UQCRC2 and CYC1 and UQCRFS1 and UQCRQ and UQCRB) or (UQCRC1 and UQCRH and UQCR10 and UQCR11 and MT-CYB and UQCRC2 and UQCRFS1 and CYC1 and UQCRQ and UQCRB)